# Cardiolipin Biosynthesis CL(14:0/14:1(11Z)/16:0/20:1(13Z)) (PW008343)

Organism: Saccharomyces cerevisiae S288C
Source: YMDB

## Reactions of these enzymes among the pathway's metabolites
1. PA(14:0/14:1(11Z)) + Hydrogen Ion + Cytidine triphosphate => Pyrophosphate + CDP-DG(14:0/14:1(11Z)); enzyme: Phosphatidate cytidylyltransferase (CDS1), Phosphatidate cytidylyltransferase, mitochondrial (TAM41)
2. CDP-DG(14:0/14:1(11Z)) + Glycerol 3-phosphate => PGP(16:0/16:0) + Hydrogen Ion + Cytidine monophosphate; enzyme: CDP-diacylglycerol--glycerol-3-phosphate 3-phosphatidyltransferase (PGS1)
3. PGP(16:0/16:0) + water => phosphate + PG(16:0/16:0); enzyme: Phosphatidylglycerophosphatase GEP4, mitochondrial (GEP4)
4. PG(16:0/16:0) + CDP-DG(16:0/20:1(13Z)) => Cytidine monophosphate + Hydrogen Ion + CL(14:0/14:1(11Z)/16:0/20:1(13Z)); enzyme: Cardiolipin synthase (CRD1)
5. CL(14:0/14:1(11Z)/16:0/20:1(13Z)) => 1-MLCL(0:0/16:0/16:0/16:0); enzyme: Cld1p (N1P9W4)
6. 2-MLCL(16:0/16:0/16:0/0:0) => CL(14:0/14:1(11Z)/16:0/20:1(13Z)); enzyme: Taz1p (N1NWI7)

## Proteins
Probable 1-acyl-sn-glycerol-3-phosphate acyltransferase (SLC1, YDL052C, P33333); Glycerol-3-phosphate O-acyltransferase 1 (GPT1, YBL011W, P32784); Glycerol-3-phosphate O-acyltransferase 2 (GPT2, YKR067W, P36148); Lysophospholipid acyltransferase (ALE1, YOR175C, Q08548); CDP-diacylglycerol--glycerol-3-phosphate 3-phosphatidyltransferase (PGS1, YCL004W, P25578); Phosphatidate cytidylyltransferase (CDS1, YBR029C, P38221); Cardiolipin synthase (CRD1, YDL142C, Q07560); Lipase 5 (TGL5, YOR081C, Q12043); Lipase 4 (TGL4, YKR089C, P36165); Phosphatidylglycerophosphatase GEP4, mitochondrial (GEP4, YHR100C, P38812); Taz1p (N1NWI7); Cld1p (N1P9W4); Mitochondrial distribution and morphology protein 35 (MDM35, YKL053C-A, O60200); Mitochondrial distribution and morphology protein 10 (MDM10, YAL010C, P18409); Maintenance of mitochondrial morphology protein 1 (MMM1, YLL006W, P41800); Mitochondrial distribution and morphology protein 34 (MDM34, YGL219C, P53083); Phosphatidate cytidylyltransferase, mitochondrial (TAM41, YGR046W, P53230); Protein UPS1, mitochondrial (UPS1, YLR193C, Q05776); Lysophosphatidic acid:oleoyl-CoA acyltransferase 1 (LOA1, YPR139C, Q06508); Mitochondrial distribution and morphology protein 12 (MDM12, YOL009C, Q92328)

## Metabolites
Coenzyme A; Glycerol 3-phosphate; Pyrophosphate; LPA(16:0/0:0); Cytidine triphosphate; Palmityl-CoA; Dihydroxyacetone phosphate; Cytidine monophosphate; NADPH; NADP; hexadec-2-enoyl-CoA; palmitoyl-CoA; hydron; water; phosphate; PA(16:0/16:1(9Z)); CL(14:0/14:1(11Z)/16:0/20:1(13Z)); 1-MLCL(0:0/16:0/16:0/16:0); 2-MLCL(16:0/16:0/16:0/0:0); CDP-DG(14:0/14:1(11Z)); CDP-DG(16:0/20:1(13Z)); PA(14:0/14:1(11Z)); PGP(16:0/16:0); PG(16:0/16:0); Glycerone phosphate